Imatm1 (ssbio/Alveolar-Macrophage): Fructose and mannose metabolism
Organism: Homo sapiens
9 reactions and 15 genes.

1. D-Glucitol:NAD+ 2-oxidoreductase (MAR04315), EC 1.1.1.14
   D-glucitol + NAD+ ⇌ fructose + H+ + NADH  (cytosol)
   Genes: SORD

2. ATP:D-fructose 6-phosphotransferase (MAR04319), EC 2.7.1.1
   ATP + fructose → ADP + fructose-6-phosphate + H+  (cytosol)
   Genes: HKDC1 or HK1 or HK2 or HK3
   Evidence: PMID 16906315, 7061426, 7150652, 8717435

3. D-Glucitol:NADP+ 1-oxidoreductase (MAR04316), EC 1.1.1.21
   D-glucitol + NADP+ ⇌ glucose + H+ + NADPH  (cytosol)
   Genes: AKR1B1 or AKR1B10

4. Aldehyde Reductase (MAR02779), EC 1.1.1.21
   D-glucitol + NAD+ ⇌ glucose + H+ + NADH  (cytosol)
   Evidence: PMID 9537432

5. ATP:6-deoxy-L-galactose 1-phosphotransferase (MAR04402), EC 2.7.1.52
   6-deoxy-L-galactose + ATP ⇌ ADP + H+ + L-fucose-1-phosphate  (cytosol)
   Genes: FCSK
   Evidence: PMID 12056818, 12413479

6. GTP:beta-L-fucose-1-phosphate guanylyltransferase (MAR04401), EC 2.7.7.30
   GTP + H+ + L-fucose-1-phosphate → GDP-L-fucose + PPi  (cytosol)
   Genes: TNNI3K or FPGT
   Evidence: PMID 5646162, 6251080

7. ATP:D-mannose 6-phosphotransferase (MAR04490), EC 2.7.1.1
   ATP + mannose → ADP + H+ + mannose-6-phosphate  (cytosol)
   Genes: HKDC1 or HK1 or HK2 or HK3
   Evidence: PMID 16906315, 7061426, 7150652, 8717435

8. D-mannose 6-phosphate 1,6-phosphomutase (MAR04385), EC 5.4.2.8
   mannose-6-phosphate → mannose-1-phosphate  (cytosol)
   Genes: POLR3H or PMM1 or PMM2
   Evidence: PMID 10593562, 12889654, 15361947

9. GDP:D-mannose-1-phosphate guanylyltransferase (MAR04386), EC 2.7.7.22, 2.7.7.13
   GDP + H+ + mannose-1-phosphate → GDP-mannose + Pi  (cytosol)
   Genes: RNF123 or GMPPB
   Evidence: PMID 13876695